Butanoate metabolism in an organism or community that the file does not name
Subsystem of Cupriavidus_0 (cgj-tang/MAMBO_MCMC_run), a genome-scale metabolic model of an organism or community that the file does not name. It holds 4 reactions and 37 genes.
The model file names no subsystems; reactions are grouped by the subsystem or pathway that their identifiers have in BiGG, VMH, KEGG or MetaCyc, so a group may be only a fragment of its pathway.

reaction | equation | compartment | EC | gene rule | PMID
rxn00160_c0: Malate NAD oxidoreductase decarboxylating | NAD + D-Malate → NADH + CO2 + Pyruvate | cytosol_0 | 1.1.1.83 | ((kb|g.551.peg.485) or (kb|g.551.peg.145) or (kb|g.551.peg.4595)) and ((kb|g.551.peg.485) or (kb|g.551.peg.145) or (kb|g.551.peg.4595)) | -
rxn00988_c0: Acetoacetate:CoA ligase (AMP-forming) | ATP + CoA + H+ + Acetoacetate → PPi + AMP + Acetoacetyl-CoA | cytosol_0 | 6.2.1.16 | (kb|g.551.peg.483) or (((kb|g.551.peg.4982) or (kb|g.551.peg.4907) or (kb|g.551.peg.5192) or (kb|g.551.peg.4459) or (kb|g.551.peg.5000) or (kb|g.551.peg.4637) or (kb|g.551.peg.80) or (kb|g.551.peg.1748) or (kb|g.551.peg.4889) or (kb|g.551.peg.3263) or (kb|g.551.peg.2361) or (kb|g.551.peg.742) or (kb|g.551.peg.2630) or (kb|g.551.peg.636) or (kb|g.551.peg.4788) or (kb|g.551.peg.2234) or (kb|g.551.peg.3744) or (kb|g.551.peg.3412) or (kb|g.551.peg.3608) or (kb|g.551.peg.6601) or (kb|g.551.peg.5911) or (kb|g.551.peg.3798) or (kb|g.551.peg.1640) or (kb|g.551.peg.4429) or (kb|g.551.peg.3802) or (kb|g.551.peg.411) or (kb|g.551.peg.1703) or (kb|g.551.peg.4482) or (kb|g.551.peg.1216) or (kb|g.551.peg.5811)) and (kb|g.551.peg.1640)) | -
rxn00038_c0: 3 R 3 Hydroxybutanoyloxy butanoate hydroxybutanoylhydrolase | H2O + (R)-3-((R)-3-Hydroxybutanoyloxy)butanoate ⇌ H+ + 2 (R)-3-Hydroxybutanoate | cytosol_0 | 3.1.1.22 | kb|g.551.peg.1727 | -
rxn00875_c0: Butanoyl-CoA:acetate CoA-transferase | Acetate + Butyryl-CoA ⇌ Acetyl-CoA + Butyrate | cytosol_0 | 2.8.3.8 | unknown gene and ((kb|g.551.peg.4878) or (kb|g.551.peg.1125)) | -

Genes: kb|g.551.peg.485, kb|g.551.peg.145, kb|g.551.peg.4595, kb|g.551.peg.483, kb|g.551.peg.4982, kb|g.551.peg.4907, kb|g.551.peg.5192, kb|g.551.peg.4459, kb|g.551.peg.5000, kb|g.551.peg.4637, kb|g.551.peg.80, kb|g.551.peg.1748, kb|g.551.peg.4889, kb|g.551.peg.3263, kb|g.551.peg.2361, kb|g.551.peg.742, kb|g.551.peg.2630, kb|g.551.peg.636, kb|g.551.peg.4788, kb|g.551.peg.2234, kb|g.551.peg.3744, kb|g.551.peg.3412, kb|g.551.peg.3608, kb|g.551.peg.6601, kb|g.551.peg.5911, kb|g.551.peg.3798, kb|g.551.peg.1640, kb|g.551.peg.4429, kb|g.551.peg.3802, kb|g.551.peg.411, kb|g.551.peg.1703, kb|g.551.peg.4482, kb|g.551.peg.1216, kb|g.551.peg.5811, kb|g.551.peg.1727, kb|g.551.peg.4878, kb|g.551.peg.1125